One subsystem of AUG15_reduced_model_CF_ZeLa_P8_Bio145 (LewisLabUCSD/iCHO3K), a genome-scale metabolic model of an organism or community that the file does not name: 5 reactions and 7 genes.

1. glyoxylate oxidase
   h2o + NAD+ + glyoxylate => 2 H+ + NADH + oxalate  (cytosol)
   Genes: Ldha or Ldhb or Uevld or LOC100751672

2. hydroxypyruvate reductase (NADH)
   H+ + NADH + hydroxypyruvate => NAD+ + (s)-glycerate  (cytosol)
   Genes: Grhpr or Ldhb or Ldha or LOC100770821

3. hydroxypyruvate reductase (NADH), EC 1.1.1.26, 1.1.1.29, 1.1.1.81
   H+ + NADH + hydroxypyruvate => NAD+ + d-glycerate  (cytosol)
   Genes: Grhpr or Ldhb or Ldha or LOC100770821

4. glycerate kinase, EC 2.7.1.165, 2.7.1.31
   atp c10h12n5o13p3 + d-glycerate => H+ + adp c10h12n5o10p2 + d-glycerate 2-phosphate  (cytosol)
   Genes: Glyctk

5. Hydroxypyruvate reductase (NADPH), EC 1.1.1, 1.1.1.79, 1.1.1.81
   H+ + NADPH + hydroxypyruvate => NADP+ + d-glycerate  (cytosol)
   Genes: Grhpr

Subsystem: GLYOXYLATE AND DICARBOXYLATE METABOLISM